Valine, leucine and isoleucine biosynthesis in Alistipes sp. cv1 (metagenomic species pangenome msp_0324)
Subsystem of Gut microbiome atlas model msp_0324, a genome-scale metabolic model of Alistipes sp. cv1 (metagenomic species pangenome msp_0324). It holds 13 reactions.
The model file names no subsystems; reactions are grouped by the subsystem or pathway that their identifiers have in BiGG, VMH, KEGG or MetaCyc, so a group may be only a fragment of its pathway.

1. rxn00735, EC 1.1.1.85
   NADH + CO2 + 2-Oxobutyrate ⇌ NAD + D-erythro-3-Methylmalate  (cytosol)

2. rxn02751
   H2O + Citraconate ⇌ D-erythro-3-Methylmalate  (cytosol)

3. 3-Carboxy-3-hydroxy-4-methylpentanoate 3-methyl-2-oxobutanoate-lyase (rxn00902), EC 2.3.3.13, 4.1.3.12
   H2O + Acetyl-CoA + 3-Methyl-2-oxobutanoate → CoA + H+ + 2-Isopropylmalate  (cytosol)

4. 2-Isopropylmalate hydro-lyase (rxn02789), EC 4.2.1.33
   2-Isopropylmalate ⇌ H2O + 2-Isopropylmaleate  (cytosol)

5. 3-Isopropylmalate hydro-lyase (rxn02811), EC 4.2.1.33
   3-Isopropylmalate ⇌ H2O + 2-Isopropylmaleate  (cytosol)

6. 3-Isopropylmalate:NAD+ oxidoreductase (rxn03062), EC 1.1.1.85
   NAD + 3-Isopropylmalate ⇌ NADH + H+ + 2-isopropyl-3-oxosuccinate  (cytosol)

7. (R)-2,3-Dihydroxy-3-methylbutanoate:NADP+ oxidoreductase (rxn03068), EC 1.1.1.86
   NADPH + H+ + 2-Oxo-3-hydroxyisovalerate → NADP + 2,3-Dihydroxy-isovalerate  (cytosol)

8. rxn05109, EC 2.3.3.-, 2.3.1.182
   H2O + Pyruvate + Acetyl-CoA → CoA + H+ + D-Citramalate  (cytosol)

9. (R)-2-Methylmalate hydro-lyase (rxn02749), EC 4.2.1.35
   D-Citramalate ⇌ H2O + Citraconate  (cytosol)

10. 2-aceto-2-hydroxybutanoate synthase (rxn08043), EC 4.1.3.18
   Pyruvate + H+ + 2-Oxobutyrate → CO2 + 2-Aceto-2-hydroxybutanoate  (cytosol)

11. (S)-2-Aceto-2-hydroxybutanoate:NADP+ oxidoreductase (isomerizing) (rxn03436), EC 1.1.1.86, 5.4.99.3
   2-Aceto-2-hydroxybutanoate ⇌ (R)-3-Hydroxy-3-methyl-2-oxopentanoate  (cytosol)

12. (R)-2,3-Dihydroxy-3-methylpentanoate:NADP+ oxidoreductase (rxn03435), EC 1.1.1.86
   NADPH + H+ + (R)-3-Hydroxy-3-methyl-2-oxopentanoate → NADP + 2,3-Dihydroxy-3-methylvalerate  (cytosol)

13. (R)-2,3-Dihydroxy-3-methylpentanoate hydro-lyase (rxn03437), EC 4.2.1.9
   2,3-Dihydroxy-3-methylvalerate → H2O + 3MOP  (cytosol)